Lipoic acid metabolism - Sagittula sp. P11
KEGG pathway sagu00785
Organism: Sagittula sp. P11 (Prokaryotes > Bacteria > Alphaproteobacteria > Sagittula)
Projected from a reference pathway through KEGG orthologs, so not all of it need apply to this organism.
Class: Metabolism > Metabolism of cofactors and vitamins

Pyruvate oxidation, pyruvate => acetyl-CoA (module M00307, complete in this genome)
(1) Pyruvate + Thiamin diphosphate => 2-(alpha-Hydroxyethyl)thiamine diphosphate. Pyruvate + Thiamin diphosphate <=> 2-(alpha-Hydroxyethyl)thiamine diphosphate + CO2 (R00014, EC 1.2.4.1). Catalysed by pyruvate dehydrogenase E1 component subunit alpha: pdhA (CDO87_01040); pyruvate dehydrogenase E1 component subunit beta: CDO87_01050; pyruvate dehydrogenase E1 component: aceE (CDO87_09240).
(2) 2-(alpha-Hydroxyethyl)thiamine diphosphate + Enzyme N6-(lipoyl)lysine <=> [Dihydrolipoyllysine-residue acetyltransferase] S-acetyldihydrolipoyllysine + Thiamin diphosphate (R03270, EC 1.2.4.1). Catalysed by pyruvate dehydrogenase E1 component subunit alpha: pdhA; pyruvate dehydrogenase E1 component subunit beta: CDO87_01050; pyruvate dehydrogenase E1 component: aceE.
(3) [Dihydrolipoyllysine-residue acetyltransferase] S-acetyldihydrolipoyllysine => Acetyl-CoA + Enzyme N6-(dihydrolipoyl)lysine. Acetyl-CoA + Enzyme N6-(dihydrolipoyl)lysine <=> CoA + [Dihydrolipoyllysine-residue acetyltransferase] S-acetyldihydrolipoyllysine (R02569, EC 2.3.1.12). Catalysed by pyruvate dehydrogenase E2 component (dihydrolipoyllysine-residue acetyltransferase): CDO87_01060, aceF (CDO87_09235).
* Alternative to steps 1-3: Pyruvate => Acetyl-CoA. Pyruvate + CoA + NAD+ <=> Acetyl-CoA + CO2 + NADH + H+ (R00209, EC 1.2.1.104). Catalysed by pyruvate dehydrogenase E1 component subunit alpha: pdhA; pyruvate dehydrogenase E1 component subunit beta: CDO87_01050; pyruvate dehydrogenase E1 component: aceE; dihydrolipoyl dehydrogenase: lpdA (CDO87_04480), CDO87_26255, lpdA (CDO87_00215), lpdA (CDO87_09230); pyruvate dehydrogenase E2 component (dihydrolipoyllysine-residue acetyltransferase): CDO87_01060, aceF.
(4) Enzyme N6-(dihydrolipoyl)lysine <=> Enzyme N6-(lipoyl)lysine. Enzyme N6-(dihydrolipoyl)lysine + NAD+ <=> Enzyme N6-(lipoyl)lysine + NADH + H+ (R07618, EC 1.8.1.4). Catalysed by dihydrolipoyl dehydrogenase: lpdA, CDO87_26255.

Lipoic acid biosynthesis, plants and bacteria, octanoyl-ACP => dihydrolipoyl-E2/H (module M00881, complete in this genome)
(1) Octanoyl-[acp] => [Lipoyl-carrier protein E2]-N6-octanoyl-L-lysine. Octanoyl-[acp] + Lipoyl-carrier protein E2 <=> [Lipoyl-carrier protein E2]-N6-octanoyl-L-lysine + Acyl-carrier protein (R12427, EC 2.3.1.181). Catalysed by lipoyl(octanoyl) transferase: CDO87_01430.
(2) [Lipoyl-carrier protein E2]-N6-octanoyl-L-lysine => Enzyme N6-(dihydrolipoyl)lysine. [Lipoyl-carrier protein E2]-N6-octanoyl-L-lysine + [Fe-S] cluster scaffold protein carrying a [4Fe-4S]2+ cluster + 2 S-Adenosyl-L-methionine + 2 Reduced [2Fe-2S] ferredoxin + 8 H+ <=> Enzyme N6-(dihydrolipoyl)lysine + [Fe-S] cluster scaffold protein + 2 Hydrogen sulfide + 4 Fe2+ + 2 L-Methionine + 2 5'-Deoxyadenosine + 2 Oxidized [2Fe-2S] ferredoxin (R12423, EC 2.8.1.8). Catalysed by lipoyl synthase: lipA (CDO87_21900).
(3) From the substrate of step 1: Octanoyl-[acp] => [Glycine cleavage system H]-N6-octanoyl-L-lysine. Octanoyl-[acp] + Glycine cleavage system H <=> [Glycine cleavage system H]-N6-octanoyl-L-lysine + Acyl-carrier protein (R12428, EC 2.3.1.181). Catalysed by lipoyl(octanoyl) transferase: CDO87_01430.
(4) [Glycine cleavage system H]-N6-octanoyl-L-lysine => Dihydrolipoylprotein. [Glycine cleavage system H]-N6-octanoyl-L-lysine + [Fe-S] cluster scaffold protein carrying a [4Fe-4S]2+ cluster + 2 S-Adenosyl-L-methionine + 2 Reduced [2Fe-2S] ferredoxin + 8 H+ <=> Dihydrolipoylprotein + [Fe-S] cluster scaffold protein + 2 Hydrogen sulfide + 4 Fe2+ + 2 L-Methionine + 2 5'-Deoxyadenosine + 2 Oxidized [2Fe-2S] ferredoxin (R12424, EC 2.8.1.8). Catalysed by lipoyl synthase: lipA.

Glycine cleavage system (module M00621, complete in this genome)
(1) Glycine + Lipoylprotein <=> [Protein]-S8-aminomethyldihydrolipoyllysine + CO2 (R03425, EC 1.4.4.2). Catalysed by glycine cleavage system P protein (glycine dehydrogenase): gcvP (CDO87_09965).
(2) [Protein]-S8-aminomethyldihydrolipoyllysine + Tetrahydrofolate <=> Dihydrolipoylprotein + 5,10-Methylenetetrahydrofolate + Ammonia (R04125, EC 2.1.2.10). Catalysed by glycine cleavage system T protein (aminomethyltransferase): gcvT (CDO87_09505).
(3) Dihydrolipoylprotein <=> Lipoylprotein. Dihydrolipoylprotein + NAD+ <=> Lipoylprotein + NADH + H+ (R03815, EC 1.8.1.4). Catalysed by dihydrolipoyl dehydrogenase: lpdA, CDO87_26255.
(4) From the substrate of step 2: Glycine + Tetrahydrofolate => Ammonia + 5,10-Methylenetetrahydrofolate. Glycine + Tetrahydrofolate + NAD+ <=> 5,10-Methylenetetrahydrofolate + Ammonia + CO2 + NADH + H+ (R01221, EC 1.4.1.27). Catalysed by glycine cleavage system P protein (glycine dehydrogenase): gcvP; dihydrolipoyl dehydrogenase: lpdA, CDO87_26255; glycine cleavage system T protein (aminomethyltransferase): gcvT; glycine cleavage system H protein: gcvH (CDO87_09510).

Further reactions
* 2-Oxoglutarate + Thiamin diphosphate => 3-Carboxy-1-hydroxypropyl-ThPP. 2-Oxoglutarate + Thiamin diphosphate <=> 3-Carboxy-1-hydroxypropyl-ThPP + CO2 (R00621, EC 1.2.4.2). Catalysed by 2-oxoglutarate dehydrogenase E1 component: CDO87_04440.
* 3-Carboxy-1-hydroxypropyl-ThPP + Enzyme N6-(lipoyl)lysine <=> [Dihydrolipoyllysine-residue succinyltransferase] S-succinyldihydrolipoyllysine + Thiamin diphosphate (R03316, EC 1.2.4.2). Catalysed by 2-oxoglutarate dehydrogenase E1 component: CDO87_04440.
* [Dihydrolipoyllysine-residue succinyltransferase] S-glutaryldihydrolipoyllysine => Enzyme N6-(dihydrolipoyl)lysine + Glutaryl-CoA. Glutaryl-CoA + Enzyme N6-(dihydrolipoyl)lysine <=> CoA + [Dihydrolipoyllysine-residue succinyltransferase] S-glutaryldihydrolipoyllysine (R02571, EC 2.3.1.61). Catalysed by 2-oxoglutarate dehydrogenase E2 component (dihydrolipoamide succinyltransferase): CDO87_04445.
* [Dihydrolipoyllysine-residue succinyltransferase] S-succinyldihydrolipoyllysine => Succinyl-CoA + Enzyme N6-(dihydrolipoyl)lysine. Succinyl-CoA + Enzyme N6-(dihydrolipoyl)lysine <=> CoA + [Dihydrolipoyllysine-residue succinyltransferase] S-succinyldihydrolipoyllysine (R02570, EC 2.3.1.61). Catalysed by 2-oxoglutarate dehydrogenase E2 component (dihydrolipoamide succinyltransferase): CDO87_04445.

Modules complete in this genome
* Glycine cleavage system (M00621)
* Pyruvate oxidation, pyruvate => acetyl-CoA (M00307)
* Lipoic acid biosynthesis, plants and bacteria, octanoyl-ACP => dihydrolipoyl-E2/H (M00881)
